Pantothenate and CoA biosynthesis in Clostridioides difficile BJ08
Subsystem of 1224745.3 (emmamglass/PATHGENN), a genome-scale metabolic model of Clostridioides difficile BJ08. It holds 13 reactions and 13 genes.
The model file names no subsystems; reactions are grouped by the subsystem or pathway that their identifiers have in BiGG, VMH, KEGG or MetaCyc, so a group may be only a fragment of its pathway.
The model names genes by KEGG entries, such as cdf:CD630_01880. These are probably homologs, not this organism's own genes.

- NADP + Pantoate <-> 2-Dehydropantoate + NADPH + H+ in the cytosol. (R)-Pantoate:NADP+ 2-oxidoreductase (EC 1.1.1.169), encoded by cdf:CD630_01880.
- H2O + 3-Methyl-2-oxobutanoate + 5-10-Methylenetetrahydrofolate <-> Tetrahydrofolate + 2-Dehydropantoate in the cytosol. 3-CH3-2-OXOBUTANOATE-OH-CH3-XFER-RXN (EC 2.1.2.11), encoded by cdf:CD630_15130 or cdc:CD196_1385.
- Pantetheine + ATP <-> Phosphopantetheine + ADP + H+ in the cytosol. ATP:pantothenate 4'-phosphotransferase (EC 2.7.1.33, 2.7.1.34), encoded by cdc:CD196_3346.
- Phosphopantetheine + ATP -> Dephospho-CoA + PPi in the cytosol. Pantetheine-Phosphate Adenylyltransferase (EC 2.7.7.3), encoded by cdf:CD630_25580.
- ATP + Dephospho-CoA -> ADP + CoA + H+ in the cytosol. Dephospho-Coa Kinase (EC 2.7.1.24), encoded by cdc:CD196_0987 or svi:Svir_25920.
- ATP + PAN <-> ADP + H+ + 4-phosphopantothenate in the cytosol. ATP:pantothenate 4'-phosphotransferase (EC 2.7.1.33), encoded by cdc:CD196_3346.
- 4-phosphopantothenate + CTP + L-Cysteine -> CMP + PPi + 2 H+ + (R)-4'-Phosphopantothenoyl-L-cysteine in the cytosol. (R)-4'-Phosphopantothenate:L-Cysteine Ligase (EC 6.3.2.5), encoded by gac:GACE_1883 or cdf:CD630_25870.
- (R)-4'-Phosphopantothenoyl-L-cysteine + H+ -> CO2 + Phosphopantetheine in the cytosol. N-[(R)-4'-Phosphopantothenoyl]-L-cysteine carboxy-lyase (EC 4.1.1.36), encoded by gac:GACE_1883 or cdf:CD630_25870.
- N-Pantothenoylcysteine + ATP <-> ADP + H+ + (R)-4'-Phosphopantothenoyl-L-cysteine in the cytosol. ATP:pantothenate 4'-phosphotransferase (EC 2.7.1.33), encoded by cdc:CD196_3346.
- apo-ACP + CoA <-> Adenosine 3-5-bisphosphate + ACP in the cytosol. CoA:apo-[acyl-carrier-protein] pantetheinephosphotransferase (EC 2.7.8.-, 2.7.8.7), encoded by cdc:CD196_3256.
- 2 Pyruvate + H+ -> CO2 + ALCTT in the cytosol. Acetolactate Synthase (EC 2.2.1.6), encoded by cdf:CD630_15660.
- ALCTT + NADPH + H+ <-> NADP + 2,3-Dihydroxy-isovalerate in the cytosol. 2,3-Dihydroxy-3-Methylbutanoate:Nadp+ Oxidoreductase (Isomerizing) (EC 1.1.1.86), encoded by cdc:CD196_1436.
- 2,3-Dihydroxy-isovalerate -> H2O + 3-Methyl-2-oxobutanoate in the cytosol. 2,3-Dihydroxy-3-methylbutanoate hydro-lyase (EC 4.2.1.9), encoded by cdc:CD196_1884.

Genes: cdf:CD630_25580, gac:GACE_1883, cdf:CD630_25870, cdc:CD196_1884, cdf:CD630_01880, cdf:CD630_15130, cdc:CD196_1385, cdc:CD196_0987, svi:Svir_25920, cdc:CD196_3346, cdc:CD196_3256, cdc:CD196_1436, cdf:CD630_15660